# Metabolic pathways - Portunus trituberculatus (swimming crab) (part 2 of 10)
KEGG pathway ptru01100
Organism: Portunus trituberculatus (swimming crab) (Eukaryotes > Animals > other Arthropods > Crustaceans)
The steps and any description are KEGG's general ones. This genome's genes are matched to them by orthology.

Glycolysis (Embden-Meyerhof pathway), glucose => pyruvate (module M00001, complete in this genome):
Step 1: alpha-D-Glucose <=> alpha-D-Glucose 6-phosphate. ATP + alpha-D-Glucose <=> ADP + alpha-D-Glucose 6-phosphate (R01786, EC 2.7.1.1). Catalysed by hexokinase: 123514759, Hex-A (123517743). Alternatively: alpha-D-Glucose + ADP <=> alpha-D-Glucose 6-phosphate + AMP (R09085, EC 2.7.1.147). Catalysed by ADP-dependent glucokinase: 123513528.
Step 2: alpha-D-Glucose 6-phosphate <=> D-Fructose 6-phosphate. Reaction R13199 (Pgi), as in step 9 of module M00004.
Step 3: D-Fructose 6-phosphate <=> D-Fructose 1,6-bisphosphate. ATP + D-Fructose 6-phosphate <=> ADP + D-Fructose 1,6-bisphosphate (R00756, EC 2.7.1.11). Catalysed by 6-phosphofructokinase 1: Pfk (123504927).
Step 4: D-Fructose 1,6-bisphosphate <=> Glycerone phosphate + D-Glyceraldehyde 3-phosphate (R01068, EC 4.1.2.13). Catalysed by fructose-bisphosphate aldolase, class I: 123498069, 123520695.
Step 5: Glycerone phosphate <=> D-Glyceraldehyde 3-phosphate. D-Glyceraldehyde 3-phosphate <=> Glycerone phosphate (R01015, EC 5.3.1.1). Catalysed by triosephosphate isomerase (TIM): 123517384, Tpi (123517483).
Step 6: D-Glyceraldehyde 3-phosphate <=> 3-Phospho-D-glyceroyl phosphate. D-Glyceraldehyde 3-phosphate + Orthophosphate + NAD+ <=> 3-Phospho-D-glyceroyl phosphate + NADH + H+ (R01061, EC 1.2.1.12). Catalysed by glyceraldehyde 3-phosphate dehydrogenase (phosphorylating): 123517708.
Step 7: 3-Phospho-D-glyceroyl phosphate <=> 3-Phospho-D-glycerate. ATP + 3-Phospho-D-glycerate <=> ADP + 3-Phospho-D-glyceroyl phosphate (R01512, EC 2.7.2.3). Catalysed by phosphoglycerate kinase: Pgk (123503533).
Step 8: 3-Phospho-D-glycerate <=> 2-Phospho-D-glycerate. 2-Phospho-D-glycerate <=> 3-Phospho-D-glycerate (R01518, EC 5.4.2.11). Catalysed by 2,3-bisphosphoglycerate-dependent phosphoglycerate mutase: 123499610.
Step 9: 2-Phospho-D-glycerate <=> Phosphoenolpyruvate. 2-Phospho-D-glycerate <=> Phosphoenolpyruvate + H2O (R00658, EC 4.2.1.11). Catalysed by enolase 1/2/3: Eno (123520219).
Step 10: Phosphoenolpyruvate <=> Pyruvate. ATP + Pyruvate <=> ADP + Phosphoenolpyruvate (R00200, EC 2.7.1.40). Catalysed by pyruvate kinase: 123511015.

Lysine degradation, lysine => saccharopine => acetoacetyl-CoA (module M00032, complete in this genome):
Step 1: L-Lysine <=> N6-(L-1,3-Dicarboxypropyl)-L-lysine. N6-(L-1,3-Dicarboxypropyl)-L-lysine + NADP+ + H2O <=> L-Lysine + 2-Oxoglutarate + NADPH + H+ (R00716, EC 1.5.1.8). Catalysed by alpha-aminoadipic semialdehyde synthase: 123505951, 123506511.
Step 2: N6-(L-1,3-Dicarboxypropyl)-L-lysine <=> L-2-Aminoadipate 6-semialdehyde. N6-(L-1,3-Dicarboxypropyl)-L-lysine + NAD+ + H2O <=> L-Glutamate + L-2-Aminoadipate 6-semialdehyde + NADH + H+ (R02313, EC 1.5.1.9). Catalysed by alpha-aminoadipic semialdehyde synthase: 123505951, 123506511.
Step 3: L-2-Aminoadipate 6-semialdehyde <=> L-2-Aminoadipate. L-2-Aminoadipate 6-semialdehyde + NAD+ + H2O <=> L-2-Aminoadipate + NADH + H+ (R03102, EC 1.2.1.31). Catalysed by aldehyde dehydrogenase family 7 member A1: Aldh7A1 (123520370). Alternatively: L-2-Aminoadipate 6-semialdehyde + NADP+ + H2O <=> L-2-Aminoadipate + NADPH + H+ (R03103, EC 1.2.1.31). Catalysed by aldehyde dehydrogenase family 7 member A1: Aldh7A1.
Step 4: L-2-Aminoadipate <=> 2-Oxoadipate. L-2-Aminoadipate + 2-Oxoglutarate <=> 2-Oxoadipate + L-Glutamate (R01939, EC 2.6.1.39). Catalysed by kynurenine/2-aminoadipate aminotransferase: 123514004, 123514052, 123515719.
Step 5: 2-Oxoadipate + Enzyme N6-(lipoyl)lysine => [Dihydrolipoyllysine-residue succinyltransferase] S-glutaryldihydrolipoyllysine. 2-Oxoadipate + Enzyme N6-(lipoyl)lysine <=> [Dihydrolipoyllysine-residue succinyltransferase] S-glutaryldihydrolipoyllysine + CO2 (R01940, EC 1.2.4.-). Catalysed by 2-oxoadipate dehydrogenase E1 component: 123514002. Alternatively: 2-Oxoadipate + Thiamin diphosphate <=> 4-Carboxy-1-hydroxybutyryl-ThPP + CO2 (R13166, EC 1.2.4.-). Catalysed by 2-oxoadipate dehydrogenase E1 component: 123514002. Then: 4-Carboxy-1-hydroxybutyryl-ThPP + Enzyme N6-(lipoyl)lysine <=> [Dihydrolipoyllysine-residue succinyltransferase] S-glutaryldihydrolipoyllysine + Thiamin diphosphate (R13167, EC 1.2.4.-). Catalysed by 2-oxoadipate dehydrogenase E1 component: 123514002.
Step 6: [Dihydrolipoyllysine-residue succinyltransferase] S-glutaryldihydrolipoyllysine => Glutaryl-CoA. Glutaryl-CoA + Enzyme N6-(dihydrolipoyl)lysine <=> CoA + [Dihydrolipoyllysine-residue succinyltransferase] S-glutaryldihydrolipoyllysine (R02571, EC 2.3.1.61). Catalysed by 2-oxoglutarate dehydrogenase E2 component (dihydrolipoamide succinyltransferase): 123513071.
Alternative to steps 5-6: 2-Oxoadipate <=> Glutaryl-CoA. 2-Oxoadipate + CoA + NAD+ <=> Glutaryl-CoA + CO2 + NADH + H+ (R01933, EC 1.2.1.-). Catalysed by dihydrolipoyl dehydrogenase: 123504588; 2-oxoglutarate dehydrogenase E2 component (dihydrolipoamide succinyltransferase): 123513071; 2-oxoadipate dehydrogenase E1 component: 123514002.
Step 7: New starting compound: Enzyme N6-(dihydrolipoyl)lysine <=> Enzyme N6-(lipoyl)lysine. Reaction R07618 (123504588), as in step 6 of module M00009.
Step 8: From the product of step 6: Glutaryl-CoA <=> Crotonoyl-CoA. Glutaryl-CoA + Electron-transferring flavoprotein <=> Crotonoyl-CoA + Reduced electron-transferring flavoprotein + CO2 (R02488, EC 1.3.8.6). Catalysed by glutaryl-CoA dehydrogenase: 123516846.
Step 9: Crotonoyl-CoA <=> (S)-3-Hydroxybutanoyl-CoA. Reaction R03026 (Echs1), as in step 26 of module M00087.
Step 10: (S)-3-Hydroxybutanoyl-CoA <=> Acetoacetyl-CoA. Reaction R01975 (123510531), as in step 27 of module M00087.

Methionine salvage pathway (module M00034, complete in this genome):
Step 1: L-Methionine <=> S-Adenosyl-L-methionine. Orthophosphate + Diphosphate + S-Adenosyl-L-methionine <=> ATP + L-Methionine + H2O (R00177, EC 2.5.1.6). Catalysed by S-adenosylmethionine synthetase: Sam-S (123501526), 123512410.
Step 2: S-Adenosyl-L-methionine <=> S-Adenosylmethioninamine. S-Adenosyl-L-methionine + H+ <=> S-Adenosylmethioninamine + CO2 (R00178, EC 4.1.1.50). Catalysed by S-adenosylmethionine decarboxylase: SamDC (123504347).
Step 3: S-Adenosylmethioninamine <=> 5'-Methylthioadenosine. S-Adenosylmethioninamine + Putrescine <=> 5'-Methylthioadenosine + Spermidine (R01920, EC 2.5.1.16). Catalysed by spermidine synthase: 123507585, 123507860.
Step 4: 5'-Methylthioadenosine <=> 5-Methylthio-D-ribose. Reaction R01401. No gene is listed for this step.
Step 5: 5-Methylthio-D-ribose <=> S-Methyl-5-thio-D-ribose 1-phosphate. Reaction R04143. No gene is listed for this step.
Alternative to steps 4-5: 5'-Methylthioadenosine <=> S-Methyl-5-thio-D-ribose 1-phosphate. 5'-Methylthioadenosine + Orthophosphate <=> Adenine + S-Methyl-5-thio-D-ribose 1-phosphate (R01402, EC 2.4.2.28). Catalysed by 5'-methylthioadenosine phosphorylase: 123499247.
Step 6: S-Methyl-5-thio-D-ribose 1-phosphate <=> S-Methyl-5-thio-D-ribulose 1-phosphate (R04420, EC 5.3.1.23). Catalysed by methylthioribose-1-phosphate isomerase: 123513659.
Step 7: S-Methyl-5-thio-D-ribulose 1-phosphate <=> 2,3-Diketo-5-methylthiopentyl-1-phosphate. S-Methyl-5-thio-D-ribulose 1-phosphate <=> 2,3-Diketo-5-methylthiopentyl-1-phosphate + H2O (R07392, EC 4.2.1.109). Catalysed by methylthioribulose-1-phosphate dehydratase: 123512856.
Step 8: 2,3-Diketo-5-methylthiopentyl-1-phosphate <=> 2-Hydroxy-3-keto-5-methylthiopentenyl-1-phosphate. Reaction R07393. No gene is listed for this step.
Step 9: 2-Hydroxy-3-keto-5-methylthiopentenyl-1-phosphate <=> 1,2-Dihydroxy-5-(methylthio)pent-1-en-3-one. Reaction R07394. No gene is listed for this step.
Alternative to steps 8-9: 2,3-Diketo-5-methylthiopentyl-1-phosphate <=> 1,2-Dihydroxy-5-(methylthio)pent-1-en-3-one. 2,3-Diketo-5-methylthiopentyl-1-phosphate + H2O <=> 1,2-Dihydroxy-5-(methylthio)pent-1-en-3-one + Orthophosphate (R07395, EC 3.1.3.77). Catalysed by enolase-phosphatase E1: Enoph (123518846).
Step 10: 1,2-Dihydroxy-5-(methylthio)pent-1-en-3-one <=> 4-Methylthio-2-oxobutanoic acid. 1,2-Dihydroxy-5-(methylthio)pent-1-en-3-one + Oxygen <=> 4-Methylthio-2-oxobutanoic acid + Formate (R07364, EC 1.13.11.54). Catalysed by 1,2-dihydroxy-3-keto-5-methylthiopentene dioxygenase: Adi1 (123504936).
Step 11: 4-Methylthio-2-oxobutanoic acid <=> L-Methionine. 4-Methylthio-2-oxobutanoic acid + L-Glutamate <=> L-Methionine + 2-Oxoglutarate (R07396, EC 2.6.1.5). Catalysed by tyrosine aminotransferase: Tat (123513899).

Leucine degradation, leucine => acetoacetate + acetyl-CoA (module M00036, complete in this genome):
Step 1: L-Leucine <=> 4-Methyl-2-oxopentanoate. L-Leucine + 2-Oxoglutarate <=> 4-Methyl-2-oxopentanoate + L-Glutamate (R01090, EC 2.6.1.42). Catalysed by branched-chain amino acid aminotransferase: Bcat (123502675).
Step 2: 4-Methyl-2-oxopentanoate + Enzyme N6-(lipoyl)lysine => [Dihydrolipoyllysine-residue (2-methylpropanoyl)transferase] S-(3-methylbutanoyl)dihydrolipoyllysine. 4-Methyl-2-oxopentanoate + Thiamin diphosphate <=> 3-Methyl-1-hydroxybutyl-ThPP + CO2 (R07601, EC 1.2.4.4). Catalysed by 2-oxoisovalerate dehydrogenase E1 component subunit alpha: BckdhA (123505007); 2-oxoisovalerate dehydrogenase E1 component subunit beta: BckdhB (123507630). Then: 3-Methyl-1-hydroxybutyl-ThPP + Enzyme N6-(lipoyl)lysine <=> [Dihydrolipoyllysine-residue (2-methylpropanoyl)transferase] S-(3-methylbutanoyl)dihydrolipoyllysine + Thiamin diphosphate (R07602, EC 1.2.4.4). Catalysed by 2-oxoisovalerate dehydrogenase E1 component subunit alpha: BckdhA; 2-oxoisovalerate dehydrogenase E1 component subunit beta: BckdhB.
Step 3: [Dihydrolipoyllysine-residue (2-methylpropanoyl)transferase] S-(3-methylbutanoyl)dihydrolipoyllysine <=> 3-Methylbutanoyl-CoA + Enzyme N6-(dihydrolipoyl)lysine. 3-Methylbutanoyl-CoA + Enzyme N6-(dihydrolipoyl)lysine <=> CoA + [Dihydrolipoyllysine-residue (2-methylpropanoyl)transferase] S-(3-methylbutanoyl)dihydrolipoyllysine (R04097, EC 2.3.1.168). Catalysed by 2-oxoisovalerate dehydrogenase E2 component (dihydrolipoyl transacylase): Dbct (123498373).
Step 4: Enzyme N6-(dihydrolipoyl)lysine <=> Enzyme N6-(lipoyl)lysine. Reaction R07618 (123504588), as in step 6 of module M00009.
Step 5: From the product of step 3: 3-Methylbutanoyl-CoA <=> 3-Methylcrotonyl-CoA. 3-Methylbutanoyl-CoA + FAD <=> 3-Methylcrotonyl-CoA + FADH2 (R04095, EC 1.3.8.4, 1.3.8.7). Catalysed by acyl-CoA dehydrogenase: 123508810, 123508907; isovaleryl-CoA dehydrogenase: 123515137.
Step 6: 3-Methylcrotonyl-CoA <=> 3-Methylglutaconyl-CoA. ATP + 3-Methylcrotonyl-CoA + HCO3- <=> ADP + Orthophosphate + 3-Methylglutaconyl-CoA (R04138, EC 6.4.1.4). Catalysed by 3-methylcrotonyl-CoA carboxylase alpha subunit: Mccc1 (123509573); 3-methylcrotonyl-CoA carboxylase beta subunit: Mccc2 (123505109), 123519250.
Step 7: 3-Methylglutaconyl-CoA <=> (S)-3-Hydroxy-3-methylglutaryl-CoA. (S)-3-Hydroxy-3-methylglutaryl-CoA <=> 3-Methylglutaconyl-CoA + H2O (R02085, EC 4.2.1.18). Catalysed by methylglutaconyl-CoA hydratase: 123505110.
Step 8: (S)-3-Hydroxy-3-methylglutaryl-CoA <=> Acetoacetate. (S)-3-Hydroxy-3-methylglutaryl-CoA <=> Acetyl-CoA + Acetoacetate (R01360, EC 4.1.3.4). Catalysed by hydroxymethylglutaryl-CoA lyase: 123505415.

Gluconeogenesis, oxaloacetate => fructose-6P (module M00003, complete in this genome):
Step 1: Oxaloacetate <=> Phosphoenolpyruvate. GTP + Oxaloacetate <=> GDP + Phosphoenolpyruvate + CO2 (R00431, EC 4.1.1.32). Catalysed by phosphoenolpyruvate carboxykinase (GTP): 123510100, 123510101. Alternatively: ITP + Oxaloacetate <=> IDP + Phosphoenolpyruvate + CO2 (R00726, EC 4.1.1.32). Catalysed by phosphoenolpyruvate carboxykinase (GTP): 123510100, 123510101.
Step 2: Phosphoenolpyruvate <=> 2-Phospho-D-glycerate. Reaction R00658 (Eno), as in step 9 of module M00001.
Step 3: 2-Phospho-D-glycerate <=> 3-Phospho-D-glycerate. Reaction R01518 (123499610), as in step 8 of module M00001.
Step 4: 3-Phospho-D-glycerate <=> 3-Phospho-D-glyceroyl phosphate. Reaction R01512 (Pgk), as in step 7 of module M00001.
Step 5: 3-Phospho-D-glyceroyl phosphate <=> D-Glyceraldehyde 3-phosphate. Reaction R01061 (123517708), as in step 6 of module M00001.
Step 6: D-Glyceraldehyde 3-phosphate <=> Glycerone phosphate. Reaction R01015 (123517384, Tpi), as in step 5 of module M00001.
Step 7: Glycerone phosphate + D-Glyceraldehyde 3-phosphate <=> D-Fructose 1,6-bisphosphate. Reaction R01068 (123498069, 123520695), as in step 4 of module M00001.
Step 8: D-Fructose 1,6-bisphosphate <=> D-Fructose 6-phosphate. D-Fructose 1,6-bisphosphate + H2O <=> D-Fructose 6-phosphate + Orthophosphate (R00762, EC 3.1.3.11). Catalysed by fructose-1,6-bisphosphatase I: fbp (123510819).

Glucuronate pathway (uronate pathway) (module M00014, complete in this genome):
Step 1: UDP-glucose <=> UDP-glucuronate. UDP-glucose + H2O + 2 NAD+ <=> UDP-glucuronate + 2 NADH + 2 H+ (R00286, EC 1.1.1.22). Catalysed by UDPglucose 6-dehydrogenase: sgl (123507684).
Step 2: UDP-glucuronate <=> beta-D-Glucuronoside. UDP-glucuronate + ROH <=> UDP + beta-D-Glucuronoside (R01383, EC 2.4.1.17). Catalysed by glucuronosyltransferase: 123498964, 123502919, 123508568, 123508570, 123508574, 123508816, 123508956, 123515527.
Step 3: beta-D-Glucuronoside <=> D-Glucuronate. H2O + beta-D-Glucuronoside <=> D-Glucuronate + Alcohol (R01478, EC 3.2.1.31). Catalysed by beta-glucuronidase: 123514260.
Step 4: D-Glucuronate <=> L-Gulonate. L-Gulonate + NADP+ <=> D-Glucuronate + NADPH + H+ (R01481, EC 1.1.1.2). Catalysed by alcohol dehydrogenase (NADP+): 123503660, 123504068.
Step 5: L-Gulonate <=> 3-Dehydro-L-gulonate. L-Gulonate + NAD+ <=> 3-Dehydro-L-gulonate + NADH + H+ (R02640, EC 1.1.1.45). Catalysed by L-gulonate 3-dehydrogenase: Had1 (123499754).
Step 6: 3-Dehydro-L-gulonate <=> L-Xylulose. 3-Dehydro-L-gulonate <=> L-Xylulose + CO2 (R01905, EC 4.1.1.34). Catalysed by dehydro-L-gulonate decarboxylase: 123506969.
Step 7: L-Xylulose <=> Xylitol. Xylitol + NADP+ <=> L-Xylulose + NADPH + H+ (R01904, EC 1.1.1.10). Catalysed by L-xylulose reductase: 123519849.
Step 8: Xylitol <=> D-Xylulose. Xylitol + NAD+ <=> D-Xylulose + NADH + H+ (R01896, EC 1.1.1.14). Catalysed by L-iditol 2-dehydrogenase: 123498603, 123498809, 123505469, 123505470, 123505695.
Step 9: D-Xylulose <=> D-Xylulose 5-phosphate. ATP + D-Xylulose <=> ADP + D-Xylulose 5-phosphate (R01639, EC 2.7.1.17). Catalysed by xylulokinase: 123501490.

Adenine ribonucleotide degradation, AMP => Urate (module M00958, complete in this genome):
Step 1: AMP <=> IMP. AMP + H2O <=> IMP + Ammonia (R00181, EC 3.5.4.6). Catalysed by AMP deaminase: 123519725.
Step 2: IMP <=> Inosine. IMP + H2O <=> Inosine + Orthophosphate (R01126, EC 3.1.3.5). Catalysed by 5'-nucleotidase: 123513884, Nt5b (123517543); 5'-nucleotidase: 123514214.
Step 3: From the substrate of step 1: AMP <=> Adenosine. AMP + H2O <=> Adenosine + Orthophosphate (R00183, EC 3.1.3.5). Catalysed by 5'-nucleotidase: 123513884, Nt5b; 5'-nucleotidase: 123514214.
Step 4: Adenosine <=> Inosine. Adenosine + H2O <=> Inosine + Ammonia (R01560, EC 3.5.4.4). Catalysed by adenosine deaminase: 123510591; adenosine deaminase CECR1: 123507998, 123508000.
Step 5: Inosine <=> Hypoxanthine. Inosine + Orthophosphate <=> Hypoxanthine + alpha-D-Ribose 1-phosphate (R01863, EC 2.4.2.1). Catalysed by purine-nucleoside phosphorylase: 123510271.
Step 6: Hypoxanthine <=> Xanthine. Hypoxanthine + NAD+ + H2O <=> Xanthine + NADH + H+ (R01768, EC 1.17.1.4). Catalysed by xanthine dehydrogenase/oxidase: 123502998, 123503217, ry (123503640), 123506534. Alternatively: Hypoxanthine + Oxygen + H2O <=> Xanthine + Hydrogen peroxide (R01769, EC 1.17.3.2). Catalysed by xanthine dehydrogenase/oxidase: 123502998, 123503217, ry, 123506534.
Step 7: Xanthine <=> Urate. Xanthine + NAD+ + H2O <=> Urate + NADH + H+ (R02103, EC 1.17.1.4). Catalysed by xanthine dehydrogenase/oxidase: 123502998, 123503217, ry, 123506534. Alternatively: Xanthine + H2O + Oxygen <=> Urate + Hydrogen peroxide (R02107, EC 1.17.3.2). Catalysed by xanthine dehydrogenase/oxidase: 123502998, 123503217, ry, 123506534.

Deoxyribonucleotide biosynthesis, ADP/GDP/CDP/UDP => dATP/dGTP/dCTP/dUTP (module M00053, complete in this genome):
Step 1: ADP <=> dADP. dADP + Thioredoxin disulfide + H2O <=> Thioredoxin + ADP (R02017, EC 1.17.4.1). Catalysed by ribonucleoside-diphosphate reductase subunit M1: RnrL (123513977); ribonucleoside-diphosphate reductase subunit M2: RnrS (123513090).
Step 2: dADP <=> dATP. ATP + dADP <=> ADP + dATP (R01137, EC 2.7.4.6). Catalysed by nucleoside-diphosphate kinase: nmdyn-D7 (123499191), awd (123504475), 123505461.
Step 3: New starting compound: GDP <=> dGDP. dGDP + Thioredoxin disulfide + H2O <=> GDP + Thioredoxin (R02019, EC 1.17.4.1). Catalysed by ribonucleoside-diphosphate reductase subunit M1: RnrL; ribonucleoside-diphosphate reductase subunit M2: RnrS.
Step 4: dGDP <=> dGTP. ATP + dGDP <=> ADP + dGTP (R01857, EC 2.7.4.6). Catalysed by nucleoside-diphosphate kinase: nmdyn-D7, awd, 123505461.
Step 5: New starting compound: CDP <=> dCDP. dCDP + Thioredoxin disulfide + H2O <=> Thioredoxin + CDP (R02024, EC 1.17.4.1). Catalysed by ribonucleoside-diphosphate reductase subunit M1: RnrL; ribonucleoside-diphosphate reductase subunit M2: RnrS.
Step 6: dCDP <=> dCTP. ATP + dCDP <=> ADP + dCTP (R02326, EC 2.7.4.6). Catalysed by nucleoside-diphosphate kinase: nmdyn-D7, awd, 123505461.
Step 7: New starting compound: UDP <=> dUDP. dUDP + Thioredoxin disulfide + H2O <=> Thioredoxin + UDP (R02018, EC 1.17.4.1). Catalysed by ribonucleoside-diphosphate reductase subunit M1: RnrL; ribonucleoside-diphosphate reductase subunit M2: RnrS.
Step 8: dUDP <=> dUTP. ATP + dUDP <=> ADP + dUTP (R02331, EC 2.7.4.6). Catalysed by nucleoside-diphosphate kinase: nmdyn-D7, awd, 123505461.

Heparan sulfate degradation (module M00078, complete in this genome):
Step 1: Heparan sulfate <=> (GlcA)2 (GlcN)1 (GlcNAc)1 (LIdoA)1 (S)4. Heparan sulfate + H2O <=> Heparan sulfate + G13034 (R07811, EC 3.2.1.166). Catalysed by heparanase: 123515456.
Step 2: (GlcA)2 (GlcN)1 (GlcNAc)1 (LIdoA)1 (S)4 <=> (GlcA)2 (GlcN)1 (GlcNAc)1 (LIdoA)1 (S)3. G13034 + H2O <=> G13035 + Sulfate (R07812, EC 3.1.6.13). Catalysed by iduronate 2-sulfatase: Ids (123515495).
Step 3: (GlcA)2 (GlcN)1 (GlcNAc)1 (LIdoA)1 (S)3 <=> (GlcA)2 (GlcN)1 (GlcNAc)1 (S)3. G13035 + H2O <=> G13036 + L-Iduronic acid (R07813, EC 3.2.1.76). Catalysed by L-iduronidase: 123517906, 123517907.
Step 4: (GlcA)2 (GlcN)1 (GlcNAc)1 (S)3 <=> (GlcA)2 (GlcN)1 (GlcNAc)1 (S)2. G13036 + H2O <=> G13037 + Sulfate (R07814, EC 3.10.1.1). Catalysed by N-sulfoglucosamine sulfohydrolase: Sgsh (123513704).
Step 5: (GlcA)2 (GlcN)1 (GlcNAc)1 (S)2 <=> (GlcA)2 (GlcNAc)2 (S)2. Acetyl-CoA + G13037 <=> CoA + G13038 (R07815, EC 2.3.1.78). Catalysed by heparan-alpha-glucosaminide N-acetyltransferase: 123510567, Hgsnat (123513616).
Step 6: (GlcA)2 (GlcNAc)2 (S)2 <=> (GlcA)2 (GlcNAc)1 (S)2. G13038 + H2O <=> G13039 + N-Acetyl-D-glucosamine (R07816, EC 3.2.1.50). Catalysed by alpha-N-acetylglucosaminidase: Naglu (123511190).
Step 7: (GlcA)2 (GlcNAc)1 (S)2 <=> (GlcA)2 (GlcNAc)1 (S)1. Reaction R07817. No gene is listed for this step.
Step 8: (GlcA)2 (GlcNAc)1 (S)1 <=> (GlcA)1 (GlcNAc)1 (S)1. G13040 + H2O <=> G09660 + D-Glucuronate (R07818, EC 3.2.1.31). Catalysed by beta-glucuronidase: 123514260.
Step 9: (GlcA)1 (GlcNAc)1 (S)1 <=> (GlcA)1 (GlcNAc)1. G09660 + H2O <=> G02632 + Sulfate (R07819, EC 3.1.6.14). Catalysed by N-acetylglucosamine-6-sulfatase: 123500151.

beta-Oxidation, peroxisome, VLCFA (module M00861, complete in this genome):
Step 1: (6Z,9Z,12Z,15Z,18Z,21Z)-Tetracosahexaenoyl-CoA => (2E,6Z,9Z,12Z,15Z,18Z,21Z)-Tetracosaheptaenoyl-CoA. (6Z,9Z,12Z,15Z,18Z,21Z)-Tetracosahexaenoyl-CoA + Oxygen <=> (2E,6Z,9Z,12Z,15Z,18Z,21Z)-Tetracosaheptaenoyl-CoA + Hydrogen peroxide (R07934, EC 1.3.3.6). Catalysed by acyl-CoA oxidase: Acox3, 123512291, ACOX1, 123513167.
Step 2: (2E,6Z,9Z,12Z,15Z,18Z,21Z)-Tetracosaheptaenoyl-CoA => (3R,6Z,9Z,12Z,15Z,18Z,21Z)-3-Hydroxytetracosahexaenoyl-CoA. (3R,6Z,9Z,12Z,15Z,18Z,21Z)-3-Hydroxytetracosahexaenoyl-CoA <=> (2E,6Z,9Z,12Z,15Z,18Z,21Z)-Tetracosaheptaenoyl-CoA + H2O (R07935, EC 4.2.1.119). Catalysed by (3R)-3-hydroxyacyl-CoA dehydrogenase / 3a,7a,12a-trihydroxy-5b-cholest-24-enoyl-CoA hydratase / enoyl-CoA hydratase 2: Mfe2 (123518804).
Step 3: (3R,6Z,9Z,12Z,15Z,18Z,21Z)-3-Hydroxytetracosahexaenoyl-CoA => (6Z,9Z,12Z,15Z,18Z,21Z)-3-Oxotetracosahexaenoyl-CoA. (3R,6Z,9Z,12Z,15Z,18Z,21Z)-3-Hydroxytetracosahexaenoyl-CoA + NAD+ <=> (6Z,9Z,12Z,15Z,18Z,21Z)-3-Oxotetracosahexaenoyl-CoA + NADH + H+ (R07936, EC 1.1.1.-). Catalysed by (3R)-3-hydroxyacyl-CoA dehydrogenase / 3a,7a,12a-trihydroxy-5b-cholest-24-enoyl-CoA hydratase / enoyl-CoA hydratase 2: Mfe2.
Step 4: (6Z,9Z,12Z,15Z,18Z,21Z)-3-Oxotetracosahexaenoyl-CoA => (4Z,7Z,10Z,13Z,16Z,19Z)-Docosahexaenoyl-CoA. (4Z,7Z,10Z,13Z,16Z,19Z)-Docosahexaenoyl-CoA + Acetyl-CoA <=> CoA + (6Z,9Z,12Z,15Z,18Z,21Z)-3-Oxotetracosahexaenoyl-CoA (R07937, EC 2.3.1.176). Catalysed by sterol carrier protein 2: 123517765.
Step 5: New starting compound: (6Z,9Z,12Z,15Z,18Z)-Tetracosapentaenoyl-CoA => (2E,6Z,9Z,12Z,15Z,18Z)-Tetracosahexaenoyl-CoA. (6Z,9Z,12Z,15Z,18Z)-Tetracosapentaenoyl-CoA + Oxygen <=> (2E,6Z,9Z,12Z,15Z,18Z)-Tetracosahexaenoyl-CoA + Hydrogen peroxide (R07950, EC 1.3.3.6). Catalysed by acyl-CoA oxidase: Acox3, 123512291, ACOX1, 123513167.
Step 6: (2E,6Z,9Z,12Z,15Z,18Z)-Tetracosahexaenoyl-CoA => (3R,6Z,9Z,12Z,15Z,18Z)-3-Hydroxytetracosapentaenoyl-CoA. (3R,6Z,9Z,12Z,15Z,18Z)-3-Hydroxytetracosapentaenoyl-CoA <=> (2E,6Z,9Z,12Z,15Z,18Z)-Tetracosahexaenoyl-CoA + H2O (R07951, EC 4.2.1.119). Catalysed by (3R)-3-hydroxyacyl-CoA dehydrogenase / 3a,7a,12a-trihydroxy-5b-cholest-24-enoyl-CoA hydratase / enoyl-CoA hydratase 2: Mfe2.
Step 7: (3R,6Z,9Z,12Z,15Z,18Z)-3-Hydroxytetracosapentaenoyl-CoA => (6Z,9Z,12Z,15Z,18Z)-3-Oxotetracosapentaenoyl-CoA. (3R,6Z,9Z,12Z,15Z,18Z)-3-Hydroxytetracosapentaenoyl-CoA + NAD+ <=> (6Z,9Z,12Z,15Z,18Z)-3-Oxotetracosapentaenoyl-CoA + NADH + H+ (R07952, EC 1.1.1.-). Catalysed by (3R)-3-hydroxyacyl-CoA dehydrogenase / 3a,7a,12a-trihydroxy-5b-cholest-24-enoyl-CoA hydratase / enoyl-CoA hydratase 2: Mfe2.
Step 8: (6Z,9Z,12Z,15Z,18Z)-3-Oxotetracosapentaenoyl-CoA => (4Z,7Z,10Z,13Z,16Z)-Docosapentaenoyl-CoA. (4Z,7Z,10Z,13Z,16Z)-Docosapentaenoyl-CoA + Acetyl-CoA <=> CoA + (6Z,9Z,12Z,15Z,18Z)-3-Oxotetracosapentaenoyl-CoA (R07953, EC 2.3.1.176). Catalysed by sterol carrier protein 2: 123517765.

Heme biosynthesis, animals and fungi, glycine => heme (module M00868, complete in this genome):
Step 1: Glycine <=> 5-Aminolevulinate. Succinyl-CoA + Glycine <=> 5-Aminolevulinate + CoA + CO2 (R00830, EC 2.3.1.37). Catalysed by 5-aminolevulinate synthase: Alas (123512243).
Step 2: 5-Aminolevulinate <=> Porphobilinogen. 2 5-Aminolevulinate <=> Porphobilinogen + 2 H2O (R00036, EC 4.2.1.24). Catalysed by porphobilinogen synthase: 123499353.
Step 3: Porphobilinogen <=> Hydroxymethylbilane. 4 Porphobilinogen + H2O <=> Hydroxymethylbilane + 4 Ammonia (R00084, EC 2.5.1.61). Catalysed by hydroxymethylbilane synthase: l(3)02640 (123514955).
Step 4: Hydroxymethylbilane <=> Uroporphyrinogen III. Hydroxymethylbilane <=> Uroporphyrinogen III + H2O (R03165, EC 4.2.1.75). Catalysed by uroporphyrinogen-III synthase: 123515922.
Step 5: Uroporphyrinogen III <=> Coproporphyrinogen III. Uroporphyrinogen III <=> Coproporphyrinogen III + 4 CO2 (R03197, EC 4.1.1.37). Catalysed by uroporphyrinogen decarboxylase: Urod (123518645).
Step 6: Coproporphyrinogen III <=> Protoporphyrinogen IX. Coproporphyrinogen III + Oxygen <=> Protoporphyrinogen IX + 2 CO2 + 2 H2O (R03220, EC 1.3.3.3). Catalysed by coproporphyrinogen III oxidase: Coprox (123508716).
Step 7: Protoporphyrinogen IX <=> Protoporphyrin. Protoporphyrinogen IX + 3 Oxygen <=> Protoporphyrin + 3 Hydrogen peroxide (R03222, EC 1.3.3.4). Catalysed by protoporphyrinogen/coproporphyrinogen III oxidase: Ppox (123513201).
Step 8: Protoporphyrin <=> Heme. Protoporphyrin + Fe2+ <=> Heme + 2 H+ (R00310, EC 4.98.1.1). Catalysed by protoporphyrin/coproporphyrin ferrochelatase: FeCH (123507701).

Ubiquinone biosynthesis, eukaryotes, 4-hydroxybenzoate + polyprenyl-PP => ubiquinone (module M00128, complete in this genome):
Step 1: 4-Hydroxybenzoate + all-trans-Polyprenyl diphosphate <=> 4-Hydroxy-3-polyprenylbenzoate. all-trans-Polyprenyl diphosphate + 4-Hydroxybenzoate <=> 4-Hydroxy-3-polyprenylbenzoate + Diphosphate (R05000, EC 2.5.1.39). Catalysed by 4-hydroxybenzoate polyprenyltransferase: Coq2 (123508754).
Step 2: 4-Hydroxy-3-polyprenylbenzoate <=> 3,4-Dihydroxy-5-polyprenylbenzoate. 4-Hydroxy-3-polyprenylbenzoate + 2 Reduced [2Fe-2S] ferredoxin + Oxygen + 2 H+ <=> 3,4-Dihydroxy-5-polyprenylbenzoate + 2 Oxidized [2Fe-2S] ferredoxin + H2O (R08770, EC 1.14.15.45). Catalysed by 4-hydroxy-3-polyprenylbenzoate 5-hydroxylase / 2-methoxy-6-polyprenylphenol 4-hydroxylase: Coq6 (123506090).
Step 3: 3,4-Dihydroxy-5-polyprenylbenzoate <=> 3-Methoxy-4-hydroxy-5-polyprenylbenzoate. 3,4-Dihydroxy-5-polyprenylbenzoate + S-Adenosyl-L-methionine <=> 3-Methoxy-4-hydroxy-5-polyprenylbenzoate + S-Adenosyl-L-homocysteine (R08771, EC 2.1.1.114). Catalysed by polyprenyldihydroxybenzoate methyltransferase / 3-demethylubiquinol 3-O-methyltransferase: 123517123.
Step 4: 3-Methoxy-4-hydroxy-5-polyprenylbenzoate <=> 2-Polyprenyl-6-methoxyphenol. 3-Methoxy-4-hydroxy-5-polyprenylbenzoate <=> 2-Polyprenyl-6-methoxyphenol + CO2 (R08772, EC 4.1.1.130). Catalysed by 4-hydroxy-3-methoxy-5-polyprenylbenzoate decarboxylase: Coq4 (123513690).
Step 5: 2-Polyprenyl-6-methoxyphenol <=> 2-Methoxy-6-all-trans-polyprenyl-1,4-benzoquinol. 2-Polyprenyl-6-methoxyphenol + 2 Reduced [2Fe-2S] ferredoxin + Oxygen + 2 H+ <=> 2-Methoxy-6-all-trans-polyprenyl-1,4-benzoquinol + 2 Oxidized [2Fe-2S] ferredoxin + H2O (R13426, EC 1.14.15.46). Catalysed by 4-hydroxy-3-polyprenylbenzoate 5-hydroxylase / 2-methoxy-6-polyprenylphenol 4-hydroxylase: Coq6.
Step 6: 2-Methoxy-6-all-trans-polyprenyl-1,4-benzoquinol <=> 5-Methoxy-2-methyl-3-(all-trans-polyprenyl)benzene-1,4-diol. S-Adenosyl-L-methionine + 2-Methoxy-6-all-trans-polyprenyl-1,4-benzoquinol <=> S-Adenosyl-L-homocysteine + 5-Methoxy-2-methyl-3-(all-trans-polyprenyl)benzene-1,4-diol (R09737, EC 2.1.1.201). Catalysed by 2-methoxy-6-polyprenyl-1,4-benzoquinol methylase: Coq5 (123501600).
Step 7: 5-Methoxy-2-methyl-3-(all-trans-polyprenyl)benzene-1,4-diol => 2-Polyprenyl-3-methyl-6-methoxy-1,4-benzoquinone. Reaction R13456. No gene is listed for this step.
Step 8: 2-Polyprenyl-3-methyl-6-methoxy-1,4-benzoquinone <=> 2-Polyprenyl-3-methyl-5-hydroxy-6-methoxy-1,4-benzoquinone. 2-Polyprenyl-3-methyl-6-methoxy-1,4-benzoquinone + NADH + Oxygen <=> 2-Polyprenyl-3-methyl-5-hydroxy-6-methoxy-1,4-benzoquinone + NAD+ + H2O (R13408, EC 1.14.13.253). Catalysed by 3-demethoxyubiquinone 3-hydroxylase (NADH): Coq7 (123507437).
Step 9: 2-Polyprenyl-3-methyl-5-hydroxy-6-methoxy-1,4-benzoquinone <=> Ubiquinone. 2-Polyprenyl-3-methyl-5-hydroxy-6-methoxy-1,4-benzoquinone + S-Adenosyl-L-methionine <=> Ubiquinone + S-Adenosyl-L-homocysteine (R08781, EC 2.1.1.64). Catalysed by polyprenyldihydroxybenzoate methyltransferase / 3-demethylubiquinol 3-O-methyltransferase: 123517123.

C5 isoprenoid biosynthesis, mevalonate pathway (module M00095, complete in this genome):
Step 1: Acetyl-CoA <=> Acetoacetyl-CoA. Reaction R00238 (Acat2, Acat1, yip2, Mtpbeta), as in step 28 of module M00087.
Step 2: Acetoacetyl-CoA + Acetyl-CoA <=> (S)-3-Hydroxy-3-methylglutaryl-CoA. (S)-3-Hydroxy-3-methylglutaryl-CoA + CoA <=> Acetyl-CoA + H2O + Acetoacetyl-CoA (R01978, EC 2.3.3.10). Catalysed by hydroxymethylglutaryl-CoA synthase: 123518227.
Step 3: (S)-3-Hydroxy-3-methylglutaryl-CoA <=> (R)-Mevalonate. (R)-Mevalonate + CoA + 2 NADP+ <=> (S)-3-Hydroxy-3-methylglutaryl-CoA + 2 NADPH + 2 H+ (R02082, EC 1.1.1.34). Catalysed by hydroxymethylglutaryl-CoA reductase (NADPH): Hmgcr (123509823).
Step 4: (R)-Mevalonate <=> (R)-5-Phosphomevalonate. ATP + (R)-Mevalonate <=> ADP + (R)-5-Phosphomevalonate (R02245, EC 2.7.1.36). Catalysed by mevalonate kinase: 123513348.
Step 5: (R)-5-Phosphomevalonate <=> (R)-5-Diphosphomevalonate. ATP + (R)-5-Phosphomevalonate <=> ADP + (R)-5-Diphosphomevalonate (R03245, EC 2.7.4.2). Catalysed by phosphomevalonate kinase: 123515923.
Step 6: (R)-5-Diphosphomevalonate <=> Isopentenyl diphosphate. ATP + (R)-5-Diphosphomevalonate <=> ADP + Orthophosphate + Isopentenyl diphosphate + CO2 (R01121, EC 4.1.1.33). Catalysed by diphosphomevalonate decarboxylase: Mvd (123520611).
Step 7: Isopentenyl diphosphate <=> Dimethylallyl diphosphate (R01123, EC 5.3.3.2). Catalysed by isopentenyl-diphosphate Delta-isomerase: Idi (123504934).

Purine degradation, xanthine => urea (module M00546, complete in this genome):
Step 1: Xanthine <=> Urate. Reaction R02103 (123502998, 123503217, ry, 123506534), as in step 7 of module M00958. Alternatively: Reaction R02107 (123502998, 123503217, ry, 123506534), as in step 7 of module M00958.
Step 2: Urate <=> 5-Hydroxyisourate. Urate + Oxygen + H2O <=> 5-Hydroxyisourate + Hydrogen peroxide (R02106, EC 1.7.3.3). Catalysed by urate oxidase: Uro (123507136).
Step 3: 5-Hydroxyisourate <=> 5-Hydroxy-2-oxo-4-ureido-2,5-dihydro-1H-imidazole-5-carboxylate. 5-Hydroxyisourate + H2O <=> 5-Hydroxy-2-oxo-4-ureido-2,5-dihydro-1H-imidazole-5-carboxylate (R06601, EC 3.5.2.17). Catalysed by 5-hydroxyisourate hydrolase: 123518629.
Step 4: 5-Hydroxy-2-oxo-4-ureido-2,5-dihydro-1H-imidazole-5-carboxylate <=> (S)-Allantoin. 5-Hydroxy-2-oxo-4-ureido-2,5-dihydro-1H-imidazole-5-carboxylate <=> (S)-Allantoin + CO2 (R06604, EC 4.1.1.97). Catalysed by 2-oxo-4-hydroxy-4-carboxy-5-ureidoimidazoline decarboxylase: 123506378.
Step 5: (S)-Allantoin <=> Allantoate. (S)-Allantoin + H2O <=> Allantoate (R02425, EC 3.5.2.5). Catalysed by allantoinase: 123520263.
Step 6: Allantoate <=> Urea. Allantoate + H2O <=> (S)-Ureidoglycolate + Urea (R02422, EC 3.5.3.4). Catalysed by allantoicase: 123512748.

Pyrimidine degradation, uracil => beta-alanine, thymine => 3-aminoisobutanoate (module M00046, complete in this genome):
Step 1: Uracil <=> 5,6-Dihydrouracil. 5,6-Dihydrouracil + NADP+ <=> Uracil + NADPH + H+ (R00978, EC 1.3.1.2). Catalysed by dihydropyrimidine dehydrogenase (NADP+): su(r) (123498405).
Step 2: 5,6-Dihydrouracil <=> 3-Ureidopropionate. 5,6-Dihydrouracil + H2O <=> 3-Ureidopropionate (R02269, EC 3.5.2.2). Catalysed by dihydropyrimidinase: CRMP (123504225).
Step 3: 3-Ureidopropionate <=> beta-Alanine. 3-Ureidopropionate + H2O <=> beta-Alanine + CO2 + Ammonia (R00905, EC 3.5.1.6). Catalysed by beta-ureidopropionase: 123509569.
Step 4: New starting compound: Thymine <=> (R)-5,6-Dihydrothymine. (R)-5,6-Dihydrothymine + NADP+ <=> Thymine + NADPH + H+ (R01415, EC 1.3.1.2). Catalysed by dihydropyrimidine dehydrogenase (NADP+): su(r).
Step 5: (R)-5,6-Dihydrothymine <=> (R)-3-Ureidoisobutyrate. (R)-5,6-Dihydrothymine + H2O <=> (R)-3-Ureidoisobutyrate (R03055, EC 3.5.2.2). Catalysed by dihydropyrimidinase: CRMP.
Step 6: (R)-3-Ureidoisobutyrate <=> (R)-3-Amino-2-methylpropanoate. (R)-3-Ureidoisobutyrate + H2O <=> (R)-3-Amino-2-methylpropanoate + CO2 + Ammonia (R04666, EC 3.5.1.6). Catalysed by beta-ureidopropionase: 123509569.

Tetrahydrobiopterin biosynthesis, GTP => BH4 (module M00842, complete in this genome):
Step 1: GTP <=> Formamidopyrimidine nucleoside triphosphate. GTP + H2O <=> Formamidopyrimidine nucleoside triphosphate (R00428, EC 3.5.4.16). Catalysed by GTP cyclohydrolase IA: Pu (123498676).
Step 2: Formamidopyrimidine nucleoside triphosphate <=> 2,5-Diaminopyrimidine nucleoside triphosphate. Formamidopyrimidine nucleoside triphosphate + H2O <=> 2,5-Diaminopyrimidine nucleoside triphosphate + Formate (R05046, EC 3.5.4.16). Catalysed by GTP cyclohydrolase IA: Pu.
